Cardiolipin Biosynthesis CL(18:1(11Z)/22:5(4Z,7Z,10Z,13Z,16Z)/18:2(9Z,12Z)/18:2(9Z,12Z)) (SMP0028772, PW029649)

Organism: Homo sapiens
Category: Metabolic

Description
Cardiolipin (CL) is an important component of the inner mitochondrial membrane where it constitutes about 20% of the total lipid composition. It is essential for the optimal function of numerous enzymes that are involved in mitochondrial energy metabolism. (Wikipedia) Cardiolipin biosynthesis occurs mainly in the mitochondria, but there also exists an alternative synthesis route for CDP-diacylglycerol that takes place in the endoplasmic reticulum. This second route may supplement this pathway. All membrane-localized enzymes are coloured dark green in the image. First, dihydroxyacetone phosphate (or glycerone phosphate) from glycolysis is used by the cytosolic enzyme glycerol-3-phosphate dehydrogenase [NAD(+)] to synthesize sn-glycerol 3-phosphate. Second, the mitochondrial outer membrane enzyme glycerol-3-phosphate acyltransferase esterifies an acyl-group to the sn-1 position of sn-glycerol 3-phosphate to form 1-acyl-sn-glycerol 3-phosphate (lysophosphatidic acid or LPA). Third, the enzyme 1-acyl-sn-glycerol-3-phosphate acyltransferase converts LPA into phosphatidic acid (PA or 1,2-diacyl-sn-glycerol 3-phosphate) by esterifying an acyl-group to the sn-2 position of the glycerol backbone. PA is then transferred to the inner mitochondrial membrane to continue cardiolipin synthesis. Fourth, magnesium-dependent phosphatidate cytidylyltransferase catalyzes the conversion of PA into CDP-diacylglycerol. Fifth, CDP-diacylglycerol--glycerol-3-phosphate 3-phosphatidyltransferase synthesizes phosphatidylglycerophosphate (PGP). Sixth, phosphatidylglycerophosphatase and protein-tyrosine phosphatase dephosphorylates PGP to form phosphatidylglycerol (PG). Last, cardiolipin synthase catalyzes the synthesis of cardiolipin by transferring a phosphatidyl group from a second CDP-diacylglycerol to PG. It requires a divalent metal cation cofactor.

Reactions
1. NADH + Dihydroxyacetone phosphate + Hydrogen Ion => NAD + Glycerol 3-phosphate; catalyst: Glycerol-3-phosphate dehydrogenase [NAD(+)], cytoplasmic (GPD1)
2. Glycerol 3-phosphate + cis-Vaccenoyl-CoA => Coenzyme A + LPA(18:1(11Z)/0:0); catalyst: Glycerol-3-phosphate acyltransferase 1, mitochondrial (GPAM)
3. Osbondoyl-CoA + LPA(18:1(11Z)/0:0) => Coenzyme A + PA(18:1(11Z)/22:5(4Z,7Z,10Z,13Z,16Z)); catalyst: 1-acyl-sn-glycerol-3-phosphate acyltransferase epsilon (AGPAT5)
4. Cytidine triphosphate + PA(18:1(11Z)/22:5(4Z,7Z,10Z,13Z,16Z)) => CDP-DG(18:1(11Z)/22:5(4Z,7Z,10Z,13Z,16Z)) + Pyrophosphate; catalyst: Phosphatidate cytidylyltransferase 2 (CDS2); EC 2.7.7.41
5. CDP-DG(18:1(11Z)/22:5(4Z,7Z,10Z,13Z,16Z)) + Glycerol 3-phosphate => Cytidine monophosphate + PGP(18:1(11Z)/22:5(4Z,7Z,10Z,13Z,16Z)); catalyst: CDP-diacylglycerol--glycerol-3-phosphate 3-phosphatidyltransferase, mitochondrial (PGS1); EC 2.7.8.5
6. Water + PGP(18:1(11Z)/22:5(4Z,7Z,10Z,13Z,16Z)) => PG(18:1(11Z)/22:5(4Z,7Z,10Z,13Z,16Z)) + Phosphate; catalyst: Phosphatidylglycerophosphatase and protein-tyrosine phosphatase 1 (PTPMT1)
7. PG(18:1(11Z)/22:5(4Z,7Z,10Z,13Z,16Z)) + CDP-DG(18:2(9Z,12Z)/18:2(9Z,12Z)) => Cytidine monophosphate + CL(18:1(11Z)/22:5(4Z,7Z,10Z,13Z,16Z)/18:2(9Z,12Z)/18:2(9Z,12Z)); catalyst: Cardiolipin synthase (CRLS1)

Linked pathways
Glycolysis via Dihydroxyacetone phosphate

Proteins
Phosphatidate cytidylyltransferase 2 (CDS2, O95674); Cardiolipin synthase (CRLS1, Q9UJA2); CDP-diacylglycerol--glycerol-3-phosphate 3-phosphatidyltransferase, mitochondrial (PGS1, Q32NB8); Glycerol-3-phosphate acyltransferase 1, mitochondrial (GPAM, Q9HCL2); Glycerol-3-phosphate dehydrogenase [NAD(+)], cytoplasmic (GPD1, P21695); Phosphatidylglycerophosphatase and protein-tyrosine phosphatase 1 (PTPMT1, Q8WUK0); 1-acyl-sn-glycerol-3-phosphate acyltransferase epsilon (AGPAT5, Q9NUQ2)

Metabolites
CDP-DG(18:1(11Z)/22:5(4Z,7Z,10Z,13Z,16Z)); CDP-DG(18:2(9Z,12Z)/18:2(9Z,12Z)); CL(18:1(11Z)/22:5(4Z,7Z,10Z,13Z,16Z)/18:2(9Z,12Z)/18:2(9Z,12Z)); Coenzyme A; Cytidine monophosphate; Cytidine triphosphate; Dihydroxyacetone phosphate; Glycerol 3-phosphate; Hydrogen Ion; LPA(18:1(11Z)/0:0); NAD; NADH; Osbondoyl-CoA; PA(18:1(11Z)/22:5(4Z,7Z,10Z,13Z,16Z)); PG(18:1(11Z)/22:5(4Z,7Z,10Z,13Z,16Z)); PGP(18:1(11Z)/22:5(4Z,7Z,10Z,13Z,16Z)); Phosphate; Pyrophosphate; Water; cis-Vaccenoyl-CoA

References
PMID 16678169, PMID 21173190, PMID 22409430, PMID 18238778, PMID 16460752, PMID 24549054, PMID 7772607, PMID 14702039, PMID 17974005